Cardiolipin Biosynthesis CL(11:0/15:0/i-19:0/i-21:0) (SMP0184605)

Organism: Homo sapiens
Category: Metabolite Pathway / Metabolic

Summary:
Cardiolipin (CL) is an important component of the inner mitochondrial membrane where it constitutes about 20% of the total lipid composition. It is essential for the optimal function of numerous enzymes that are involved in mitochondrial energy metabolism (Wikipedia). Cardiolipin biosynthesis occurs mainly in the mitochondria, but there also exists an alternative synthesis route for CDP-diacylglycerol that takes place in the endoplasmic reticulum. This second route may supplement this pathway. All membrane-localized enzymes are coloured dark green in the image. First, dihydroxyacetone phosphate (or glycerone phosphate) from glycolysis is used by the cytosolic enzyme glycerol-3-phosphate dehydrogenase [NAD(+)] to synthesize sn-glycerol 3-phosphate. Second, the mitochondrial outer membrane enzyme glycerol-3-phosphate acyltransferase esterifies an acyl-group to the sn-1 position of sn-glycerol 3-phosphate to form 1-acyl-sn-glycerol 3-phosphate (lysophosphatidic acid or LPA). Third, the enzyme 1-acyl-sn-glycerol-3-phosphate acyltransferase converts LPA into phosphatidic acid (PA or 1,2-diacyl-sn-glycerol 3-phosphate) by esterifying an acyl-group to the sn-2 position of the glycerol backbone. PA is then transferred to the inner mitochondrial membrane to continue cardiolipin synthesis. Fourth, magnesium-dependent phosphatidate cytidylyltransferase catalyzes the conversion of PA into CDP-diacylglycerol. Fifth, CDP-diacylglycerol--glycerol-3-phosphate 3-phosphatidyltransferase synthesizes phosphatidylglycerophosphate (PGP). Sixth, phosphatidylglycerophosphatase and protein-tyrosine phosphatase dephosphorylates PGP to form phosphatidylglycerol (PG). Last, cardiolipin synthase catalyzes the synthesis of cardiolipin by transferring a phosphatidyl group from a second CDP-diacylglycerol to PG. It requires a divalent metal cation cofactor.

Proteins:
Glycerol-3-phosphate dehydrogenase [NAD(+)], cytoplasmic (GPD1, P21695); 1-Acyl-sn-glycerol-3-phosphate acyltransferase epsilon (AGPAT5, Q9NUQ2); Phosphatidate cytidylyltransferase 2 (CDS2, O95674); CDP-diacylglycerol--glycerol-3-phosphate 3-phosphatidyltransferase, mitochondrial (PGS1, Q32NB8); Phosphatidylglycerophosphatase and protein-tyrosine phosphatase 1 (PTPMT1, Q8WUK0); Cardiolipin synthase (CRLS1, Q9UJA2); Glycerol-3-phosphate acyltransferase

Genes in the diagram:
GPAM

Metabolites:
CDP-DG(i-19:0/i-21:0); Coenzyme A; Cytidine monophosphate; Cytidine triphosphate; Dihydroxyacetone phosphate; Glycerol 3-phosphate; Hydrogen Ion; NAD; NADH; Pentadecanoyl-CoA; PG(16:0/16:0); Phosphate; Pyrophosphate; Undecanoyl-CoA; Water

Reactions among these elements:
1. Dihydroxyacetone phosphate + NADH => Glycerol 3-phosphate + NAD; enzyme: Glycerol-3-phosphate dehydrogenase [NAD(+)], cytoplasmic (GPD1)

References:
PMID 16678169, PMID 21173190, PMID 22409430, PMID 18238778, PMID 16460752, PMID 24549054, PMID 7772607, PMID 14702039, PMID 17974005